Nitrogen metabolism in Bacteroides sp. CAG:1076 (metagenomic species pangenome msp_0390)
Subsystem of Gut microbiome atlas model msp_0390, a genome-scale metabolic model of Bacteroides sp. CAG:1076 (metagenomic species pangenome msp_0390). It holds 6 reactions.
The model file names no subsystems; reactions are grouped by the subsystem or pathway that their identifiers have in BiGG, VMH, KEGG or MetaCyc, so a group may be only a fragment of its pathway.

- H+ + H2CO3 <=> H2O + CO2 in the cytosol. Carbonic acid hydro-lyase (EC 4.2.1.1), no gene assigned.
- NADH + 2 H+ + Hydroxylamine => H2O + NAD + NH3 in the cytosol. Ammonia:(acceptor) oxidoreductase (EC 1.7.1.10, 1.7.99.1), no gene assigned.
- 2 H2O + R-CN <=> NH3 + Carboxylic acid in the cytosol. Nitrile aminohydrolase (EC 3.5.5.1, 3.5.5.2, 3.5.5.5, 3.5.5.7), no gene assigned.
- ADP + Carbamoylphosphate => ATP + H+ + Carbamate in the cytosol. ATP:carbamate phosphotransferase (EC 2.7.2.2), no gene assigned.
- 16 H2O + 16 ATP + N2 + 8 Reducedferredoxin <=> 16 ADP + 16 Phosphate + 2 NH3 + 6 H+ + 8 Oxidizedferredoxin + H2 in the cytosol. reduced ferredoxin:dinitrogen oxidoreductase (ATP-hydrolysing) (EC 1.18.6.1), no gene assigned.
- O2 + FMNH2 + Ethylnitronate => H2O + FMN + Acetaldehyde + Nitrite in the cytosol. ethylnitronate:oxygen 2-oxidoreductase (nitrite-forming) (EC 1.13.12.16), no gene assigned.